One subsystem of iHsaEC21_CLEAN_with_HMPV_VBOF (MSBIDynamics/HMPV-Host-VBOF), a genome-scale metabolic model of an organism or community that the file does not name: 4 reactions and 3 genes.
The model file names no subsystems; reactions are grouped by the subsystem or pathway that their identifiers have in BiGG, VMH, KEGG or MetaCyc, so a group may be only a fragment of its pathway.

reaction | equation | compartment | EC | gene rule | PMID
RXN-20382 | (2E,13Z)-docos-2,13-dienoyl-CoA + NADPH + H+ <=> (13Z)-docosenoyl-CoA + NADP+ | CCO-CYTOSOL | 1.3.1.93 | TECR | -
RXN-20378 | (2E,15Z)-tetracos-2,15-dienoyl-CoA + NADPH + H+ <=> (15Z)-tetracosenoyl-CoA + NADP+ | CCO-CYTOSOL | 1.3.1.93 | TECR | -
RXN-20376 | (15Z)-3-oxotetracos-15-enoyl-CoA + NADPH + H+ <=> (3R,15Z)-3-hydroxytetracos-15-enoyl-CoA + NADP+ | CCO-CYTOSOL | 1.1.1.330 | HSD17B12 | -
RXN-20380 | (13Z)-3-oxodocos-13-enoyl-CoA + NADPH + H+ <=> (3R,13Z)-3-hydroxydocos-13-enoyl-CoA + NADP+ | CCO-CYTOSOL | 1.1.1.330 | HSD17B12 or HADH | -

Subsystem: (9Z)-tricosene biosynthesis